Streptomycin biosynthesis in Secundilactobacillus silagei JCM 19001
Subsystem of Lactobacillus silagei JCM 19001 (Tjmoutinho/Lactobacillus), a genome-scale metabolic model of Secundilactobacillus silagei JCM 19001. It holds 3 reactions and 4 genes.
The model file names no subsystems; reactions are grouped by the subsystem or pathway that their identifiers have in BiGG, VMH, KEGG or MetaCyc, so a group may be only a fragment of its pathway.

- dTDPglucose => H2O + dTDP-4-oxo-6-deoxy-D-glucose in the cytosol. dTDPglucose 4,6-hydro-lyase (EC 4.2.1.46), encoded by 1302250_._3_._peg_._473.
- ATP + Streptomycin <=> ADP + Streptomycin 6-phosphate in the cytosol. ATP:streptomycin 6-phosphotransferase (EC 2.7.1.72), encoded by 1302250_._3_._peg_._1044 or 1302250_._3_._peg_._395.
- ATP + D-Glucose <=> ADP + H+ + D-glucose-6-phosphate in the cytosol. ATP:D-glucose 6-phosphotransferase (EC 2.7.1.1, 2.7.1.2), encoded by 1302250_._3_._peg_._1749.

Genes: 1302250_._3_._peg_._473, 1302250_._3_._peg_._1044, 1302250_._3_._peg_._395, 1302250_._3_._peg_._1749